One subsystem of 585538.3 (emmamglass/PATHGENN), a genome-scale metabolic model of Helicobacter pylori 83: 3 reactions and 1 gene.
The model file names no subsystems; reactions are grouped by the subsystem or pathway that their identifiers have in BiGG, VMH, KEGG or MetaCyc, so a group may be only a fragment of its pathway.

1. (-)-Limonene,NADPH:oxygen oxidoreductase (6-hydroxylating), EC 1.14.13.48
   Limonene + NADPH + O2 + H+ => (-)-trans-Carveol + H2O + NADP  (cytosol)
   Genes: ag:AAC25032

2. Carveol Dehydrogenase, EC 1.1.1.243
   NADP + (-)-trans-Carveol <=> Carvol + NADPH + H+  (cytosol)
   Genes: ag:AAC25032

3. (-)-Limonene,NADPH:oxygen oxidoreductase (7-hydroxylating), EC 1.14.13.49
   NADPH + O2 + H+ + Limonene => Perillyl alcohol + H2O + NADP  (cytosol)
   Genes: ag:AAC25032

Subsystem: Monoterpenoid biosynthesis